# Microsomal triglyceride transfer protein large subunit (gene MTTP, UniProt P55157, HMDBP01619, locus 4q24) (part 25 of 35)

Organism: Homo sapiens

## Associated metabolites
TG(24:1(15Z)/20:1(11Z)/22:5(4Z,7Z,10Z,13Z,16Z)) (PMID 7545943); TG(24:1(15Z)/20:1(11Z)/18:3(9Z,12Z,15Z)) (PMID 7545943); TG(24:1(15Z)/20:1(11Z)/18:4(6Z,9Z,12Z,15Z)) (PMID 7545943); TG(24:1(15Z)/20:1(11Z)/20:4(8Z,11Z,14Z,17Z)) (PMID 7545943); TG(24:1(15Z)/20:1(11Z)/20:5(5Z,8Z,11Z,14Z,17Z)) (PMID 7545943); TG(24:1(15Z)/20:1(11Z)/22:5(7Z,10Z,13Z,16Z,19Z)) (PMID 7545943); TG(24:1(15Z)/20:1(11Z)/22:6(4Z,7Z,10Z,13Z,16Z,19Z)) (PMID 7545943); TG(24:1(15Z)/20:1(11Z)/O-18:0) (PMID 7545943); TG(24:1(15Z)/20:3(5Z,8Z,11Z)/24:1(15Z)) (PMID 7545943); TG(24:1(15Z)/20:3(5Z,8Z,11Z)/18:2(9Z,12Z)) (PMID 7545943); TG(24:1(15Z)/20:3(5Z,8Z,11Z)/18:3(6Z,9Z,12Z)) (PMID 7545943); TG(24:1(15Z)/20:3(5Z,8Z,11Z)/20:2n6) (PMID 7545943); TG(24:1(15Z)/20:3(5Z,8Z,11Z)/20:3n6) (PMID 7545943); TG(24:1(15Z)/20:3(5Z,8Z,11Z)/20:4(5Z,8Z,11Z,14Z)) (PMID 7545943); TG(24:1(15Z)/20:3(5Z,8Z,11Z)/22:2(13Z,16Z)) (PMID 7545943); TG(24:1(15Z)/20:3(5Z,8Z,11Z)/22:4(7Z,10Z,13Z,16Z)) (PMID 7545943); TG(24:1(15Z)/20:3(5Z,8Z,11Z)/22:5(4Z,7Z,10Z,13Z,16Z)) (PMID 7545943); TG(24:1(15Z)/20:3(5Z,8Z,11Z)/18:3(9Z,12Z,15Z)) (PMID 7545943); TG(24:1(15Z)/20:3(5Z,8Z,11Z)/18:4(6Z,9Z,12Z,15Z)) (PMID 7545943); TG(24:1(15Z)/20:3(5Z,8Z,11Z)/20:4(8Z,11Z,14Z,17Z)) (PMID 7545943); TG(24:1(15Z)/20:3(5Z,8Z,11Z)/20:5(5Z,8Z,11Z,14Z,17Z)) (PMID 7545943); TG(24:1(15Z)/20:3(5Z,8Z,11Z)/22:5(7Z,10Z,13Z,16Z,19Z)) (PMID 7545943); TG(24:1(15Z)/20:3(5Z,8Z,11Z)/22:6(4Z,7Z,10Z,13Z,16Z,19Z)) (PMID 7545943); TG(24:1(15Z)/20:3(5Z,8Z,11Z)/O-18:0) (PMID 7545943); TG(24:1(15Z)/22:1(13Z)/24:1(15Z)) (PMID 7545943); TG(24:1(15Z)/22:1(13Z)/18:2(9Z,12Z)) (PMID 7545943); TG(24:1(15Z)/22:1(13Z)/18:3(6Z,9Z,12Z)) (PMID 7545943); TG(24:1(15Z)/22:1(13Z)/20:2n6) (PMID 7545943); TG(24:1(15Z)/22:1(13Z)/20:3n6) (PMID 7545943); TG(24:1(15Z)/22:1(13Z)/20:4(5Z,8Z,11Z,14Z)) (PMID 7545943); TG(24:1(15Z)/22:1(13Z)/22:2(13Z,16Z)) (PMID 7545943); TG(24:1(15Z)/22:1(13Z)/22:4(7Z,10Z,13Z,16Z)) (PMID 7545943); TG(24:1(15Z)/22:1(13Z)/22:5(4Z,7Z,10Z,13Z,16Z)) (PMID 7545943); TG(24:1(15Z)/22:1(13Z)/18:3(9Z,12Z,15Z)) (PMID 7545943); TG(24:1(15Z)/22:1(13Z)/18:4(6Z,9Z,12Z,15Z)) (PMID 7545943); TG(24:1(15Z)/22:1(13Z)/20:4(8Z,11Z,14Z,17Z)) (PMID 7545943); TG(24:1(15Z)/22:1(13Z)/20:5(5Z,8Z,11Z,14Z,17Z)) (PMID 7545943); TG(24:1(15Z)/22:1(13Z)/22:5(7Z,10Z,13Z,16Z,19Z)) (PMID 7545943); TG(24:1(15Z)/22:1(13Z)/22:6(4Z,7Z,10Z,13Z,16Z,19Z)) (PMID 7545943); TG(24:1(15Z)/22:1(13Z)/O-18:0) (PMID 7545943); TG(24:1(15Z)/24:1(15Z)/24:1(15Z)) (PMID 7545943); TG(24:1(15Z)/24:1(15Z)/18:2(9Z,12Z)) (PMID 7545943); TG(24:1(15Z)/24:1(15Z)/18:3(6Z,9Z,12Z)) (PMID 7545943); TG(24:1(15Z)/24:1(15Z)/20:2n6) (PMID 7545943); TG(24:1(15Z)/24:1(15Z)/20:3n6) (PMID 7545943); TG(24:1(15Z)/24:1(15Z)/20:4(5Z,8Z,11Z,14Z)) (PMID 7545943); TG(24:1(15Z)/24:1(15Z)/22:2(13Z,16Z)) (PMID 7545943); TG(24:1(15Z)/24:1(15Z)/22:4(7Z,10Z,13Z,16Z)) (PMID 7545943); TG(24:1(15Z)/24:1(15Z)/22:5(4Z,7Z,10Z,13Z,16Z)) (PMID 7545943); TG(24:1(15Z)/24:1(15Z)/18:3(9Z,12Z,15Z)) (PMID 7545943); TG(24:1(15Z)/24:1(15Z)/18:4(6Z,9Z,12Z,15Z)) (PMID 7545943); TG(24:1(15Z)/24:1(15Z)/20:4(8Z,11Z,14Z,17Z)) (PMID 7545943); TG(24:1(15Z)/24:1(15Z)/20:5(5Z,8Z,11Z,14Z,17Z)) (PMID 7545943); TG(24:1(15Z)/24:1(15Z)/22:5(7Z,10Z,13Z,16Z,19Z)) (PMID 7545943); TG(24:1(15Z)/24:1(15Z)/22:6(4Z,7Z,10Z,13Z,16Z,19Z)) (PMID 7545943); TG(24:1(15Z)/24:1(15Z)/O-18:0) (PMID 7545943); TG(24:1(15Z)/18:2(9Z,12Z)/24:1(15Z)) (PMID 7545943); TG(24:1(15Z)/18:2(9Z,12Z)/18:2(9Z,12Z)) (PMID 7545943); TG(24:1(15Z)/18:2(9Z,12Z)/18:3(6Z,9Z,12Z)) (PMID 7545943); TG(24:1(15Z)/18:2(9Z,12Z)/20:2n6) (PMID 7545943); TG(24:1(15Z)/18:2(9Z,12Z)/20:3n6) (PMID 7545943); TG(24:1(15Z)/18:2(9Z,12Z)/20:4(5Z,8Z,11Z,14Z)) (PMID 7545943); TG(24:1(15Z)/18:2(9Z,12Z)/22:2(13Z,16Z)) (PMID 7545943); TG(24:1(15Z)/18:2(9Z,12Z)/22:4(7Z,10Z,13Z,16Z)) (PMID 7545943); TG(24:1(15Z)/18:2(9Z,12Z)/22:5(4Z,7Z,10Z,13Z,16Z)) (PMID 7545943); TG(24:1(15Z)/18:2(9Z,12Z)/18:3(9Z,12Z,15Z)) (PMID 7545943); TG(24:1(15Z)/18:2(9Z,12Z)/18:4(6Z,9Z,12Z,15Z)) (PMID 7545943); TG(24:1(15Z)/18:2(9Z,12Z)/20:4(8Z,11Z,14Z,17Z)) (PMID 7545943); TG(24:1(15Z)/18:2(9Z,12Z)/20:5(5Z,8Z,11Z,14Z,17Z)) (PMID 7545943); TG(24:1(15Z)/18:2(9Z,12Z)/22:5(7Z,10Z,13Z,16Z,19Z)) (PMID 7545943); TG(24:1(15Z)/18:2(9Z,12Z)/22:6(4Z,7Z,10Z,13Z,16Z,19Z)) (PMID 7545943); TG(24:1(15Z)/18:2(9Z,12Z)/O-18:0) (PMID 7545943); TG(24:1(15Z)/18:3(6Z,9Z,12Z)/24:1(15Z)) (PMID 7545943); TG(24:1(15Z)/18:3(6Z,9Z,12Z)/18:2(9Z,12Z)) (PMID 7545943); TG(24:1(15Z)/18:3(6Z,9Z,12Z)/18:3(6Z,9Z,12Z)) (PMID 7545943); TG(24:1(15Z)/18:3(6Z,9Z,12Z)/20:2n6) (PMID 7545943); TG(24:1(15Z)/18:3(6Z,9Z,12Z)/20:3n6) (PMID 7545943); TG(24:1(15Z)/18:3(6Z,9Z,12Z)/20:4(5Z,8Z,11Z,14Z)) (PMID 7545943); TG(24:1(15Z)/18:3(6Z,9Z,12Z)/22:2(13Z,16Z)) (PMID 7545943); TG(24:1(15Z)/18:3(6Z,9Z,12Z)/22:4(7Z,10Z,13Z,16Z)) (PMID 7545943); TG(24:1(15Z)/18:3(6Z,9Z,12Z)/22:5(4Z,7Z,10Z,13Z,16Z)) (PMID 7545943); TG(24:1(15Z)/18:3(6Z,9Z,12Z)/18:3(9Z,12Z,15Z)) (PMID 7545943); TG(24:1(15Z)/18:3(6Z,9Z,12Z)/18:4(6Z,9Z,12Z,15Z)) (PMID 7545943); TG(24:1(15Z)/18:3(6Z,9Z,12Z)/20:4(8Z,11Z,14Z,17Z)) (PMID 7545943); TG(24:1(15Z)/18:3(6Z,9Z,12Z)/20:5(5Z,8Z,11Z,14Z,17Z)) (PMID 7545943); TG(24:1(15Z)/18:3(6Z,9Z,12Z)/22:5(7Z,10Z,13Z,16Z,19Z)) (PMID 7545943); TG(24:1(15Z)/18:3(6Z,9Z,12Z)/22:6(4Z,7Z,10Z,13Z,16Z,19Z)) (PMID 7545943); TG(24:1(15Z)/18:3(6Z,9Z,12Z)/O-18:0) (PMID 7545943); TG(24:1(15Z)/20:2n6/24:1(15Z)) (PMID 7545943); TG(24:1(15Z)/20:2n6/18:2(9Z,12Z)) (PMID 7545943); TG(24:1(15Z)/20:2n6/18:3(6Z,9Z,12Z)) (PMID 7545943); TG(24:1(15Z)/20:2n6/20:2n6) (PMID 7545943); TG(24:1(15Z)/20:2n6/20:3n6) (PMID 7545943); TG(24:1(15Z)/20:2n6/20:4(5Z,8Z,11Z,14Z)) (PMID 7545943); TG(24:1(15Z)/20:2n6/22:2(13Z,16Z)) (PMID 7545943); TG(24:1(15Z)/20:2n6/22:4(7Z,10Z,13Z,16Z)) (PMID 7545943); TG(24:1(15Z)/20:2n6/22:5(4Z,7Z,10Z,13Z,16Z)) (PMID 7545943); TG(24:1(15Z)/20:2n6/18:3(9Z,12Z,15Z)) (PMID 7545943); TG(24:1(15Z)/20:2n6/18:4(6Z,9Z,12Z,15Z)) (PMID 7545943); TG(24:1(15Z)/20:2n6/20:4(8Z,11Z,14Z,17Z)) (PMID 7545943); TG(24:1(15Z)/20:2n6/20:5(5Z,8Z,11Z,14Z,17Z)) (PMID 7545943); TG(24:1(15Z)/20:2n6/22:5(7Z,10Z,13Z,16Z,19Z)) (PMID 7545943); TG(24:1(15Z)/20:2n6/22:6(4Z,7Z,10Z,13Z,16Z,19Z)) (PMID 7545943); TG(24:1(15Z)/20:2n6/O-18:0) (PMID 7545943); TG(24:1(15Z)/20:3n6/24:1(15Z)) (PMID 7545943); TG(24:1(15Z)/20:3n6/18:2(9Z,12Z)) (PMID 7545943); TG(24:1(15Z)/20:3n6/18:3(6Z,9Z,12Z)) (PMID 7545943); TG(24:1(15Z)/20:3n6/20:2n6) (PMID 7545943); TG(24:1(15Z)/20:3n6/20:3n6) (PMID 7545943); TG(24:1(15Z)/20:3n6/20:4(5Z,8Z,11Z,14Z)) (PMID 7545943); TG(24:1(15Z)/20:3n6/22:2(13Z,16Z)) (PMID 7545943); TG(24:1(15Z)/20:3n6/22:4(7Z,10Z,13Z,16Z)) (PMID 7545943); TG(24:1(15Z)/20:3n6/22:5(4Z,7Z,10Z,13Z,16Z)) (PMID 7545943); TG(24:1(15Z)/20:3n6/18:3(9Z,12Z,15Z)) (PMID 7545943); TG(24:1(15Z)/20:3n6/18:4(6Z,9Z,12Z,15Z)) (PMID 7545943); TG(24:1(15Z)/20:3n6/20:4(8Z,11Z,14Z,17Z)) (PMID 7545943); TG(24:1(15Z)/20:3n6/20:5(5Z,8Z,11Z,14Z,17Z)) (PMID 7545943); TG(24:1(15Z)/20:3n6/22:5(7Z,10Z,13Z,16Z,19Z)) (PMID 7545943); TG(24:1(15Z)/20:3n6/22:6(4Z,7Z,10Z,13Z,16Z,19Z)) (PMID 7545943); TG(24:1(15Z)/20:3n6/O-18:0) (PMID 7545943); TG(24:1(15Z)/20:4(5Z,8Z,11Z,14Z)/24:1(15Z)) (PMID 7545943); TG(24:1(15Z)/20:4(5Z,8Z,11Z,14Z)/18:2(9Z,12Z)) (PMID 7545943); TG(24:1(15Z)/20:4(5Z,8Z,11Z,14Z)/18:3(6Z,9Z,12Z)) (PMID 7545943); TG(24:1(15Z)/20:4(5Z,8Z,11Z,14Z)/20:2n6) (PMID 7545943); TG(24:1(15Z)/20:4(5Z,8Z,11Z,14Z)/20:3n6) (PMID 7545943); TG(24:1(15Z)/20:4(5Z,8Z,11Z,14Z)/20:4(5Z,8Z,11Z,14Z)) (PMID 7545943); TG(24:1(15Z)/20:4(5Z,8Z,11Z,14Z)/22:2(13Z,16Z)) (PMID 7545943); TG(24:1(15Z)/20:4(5Z,8Z,11Z,14Z)/22:4(7Z,10Z,13Z,16Z)) (PMID 7545943); TG(24:1(15Z)/20:4(5Z,8Z,11Z,14Z)/22:5(4Z,7Z,10Z,13Z,16Z)) (PMID 7545943); TG(24:1(15Z)/20:4(5Z,8Z,11Z,14Z)/18:3(9Z,12Z,15Z)) (PMID 7545943); TG(24:1(15Z)/20:4(5Z,8Z,11Z,14Z)/18:4(6Z,9Z,12Z,15Z)) (PMID 7545943); TG(24:1(15Z)/20:4(5Z,8Z,11Z,14Z)/20:4(8Z,11Z,14Z,17Z)) (PMID 7545943); TG(24:1(15Z)/20:4(5Z,8Z,11Z,14Z)/20:5(5Z,8Z,11Z,14Z,17Z)) (PMID 7545943); TG(24:1(15Z)/20:4(5Z,8Z,11Z,14Z)/22:5(7Z,10Z,13Z,16Z,19Z)) (PMID 7545943); TG(24:1(15Z)/20:4(5Z,8Z,11Z,14Z)/22:6(4Z,7Z,10Z,13Z,16Z,19Z)) (PMID 7545943); TG(24:1(15Z)/20:4(5Z,8Z,11Z,14Z)/O-18:0) (PMID 7545943); TG(24:1(15Z)/22:2(13Z,16Z)/24:1(15Z)) (PMID 7545943); TG(24:1(15Z)/22:2(13Z,16Z)/18:2(9Z,12Z)) (PMID 7545943); TG(24:1(15Z)/22:2(13Z,16Z)/18:3(6Z,9Z,12Z)) (PMID 7545943); TG(24:1(15Z)/22:2(13Z,16Z)/20:2n6) (PMID 7545943); TG(24:1(15Z)/22:2(13Z,16Z)/20:3n6) (PMID 7545943); TG(24:1(15Z)/22:2(13Z,16Z)/20:4(5Z,8Z,11Z,14Z)) (PMID 7545943); TG(24:1(15Z)/22:2(13Z,16Z)/22:2(13Z,16Z)) (PMID 7545943); TG(24:1(15Z)/22:2(13Z,16Z)/22:4(7Z,10Z,13Z,16Z)) (PMID 7545943); TG(24:1(15Z)/22:2(13Z,16Z)/22:5(4Z,7Z,10Z,13Z,16Z)) (PMID 7545943); TG(24:1(15Z)/22:2(13Z,16Z)/18:3(9Z,12Z,15Z)) (PMID 7545943); TG(24:1(15Z)/22:2(13Z,16Z)/18:4(6Z,9Z,12Z,15Z)) (PMID 7545943); TG(24:1(15Z)/22:2(13Z,16Z)/20:4(8Z,11Z,14Z,17Z)) (PMID 7545943); TG(24:1(15Z)/22:2(13Z,16Z)/20:5(5Z,8Z,11Z,14Z,17Z)) (PMID 7545943); TG(24:1(15Z)/22:2(13Z,16Z)/22:5(7Z,10Z,13Z,16Z,19Z)) (PMID 7545943); TG(24:1(15Z)/22:2(13Z,16Z)/22:6(4Z,7Z,10Z,13Z,16Z,19Z)) (PMID 7545943); TG(24:1(15Z)/22:2(13Z,16Z)/O-18:0) (PMID 7545943); TG(24:1(15Z)/22:4(7Z,10Z,13Z,16Z)/24:1(15Z)) (PMID 7545943); TG(24:1(15Z)/22:4(7Z,10Z,13Z,16Z)/18:2(9Z,12Z)) (PMID 7545943); TG(24:1(15Z)/22:4(7Z,10Z,13Z,16Z)/18:3(6Z,9Z,12Z)) (PMID 7545943); TG(24:1(15Z)/22:4(7Z,10Z,13Z,16Z)/20:2n6) (PMID 7545943); TG(24:1(15Z)/22:4(7Z,10Z,13Z,16Z)/20:3n6) (PMID 7545943); TG(24:1(15Z)/22:4(7Z,10Z,13Z,16Z)/20:4(5Z,8Z,11Z,14Z)) (PMID 7545943); TG(24:1(15Z)/22:4(7Z,10Z,13Z,16Z)/22:2(13Z,16Z)) (PMID 7545943); TG(24:1(15Z)/22:4(7Z,10Z,13Z,16Z)/22:4(7Z,10Z,13Z,16Z)) (PMID 7545943); TG(24:1(15Z)/22:4(7Z,10Z,13Z,16Z)/22:5(4Z,7Z,10Z,13Z,16Z)) (PMID 7545943); TG(24:1(15Z)/22:4(7Z,10Z,13Z,16Z)/18:3(9Z,12Z,15Z)) (PMID 7545943); TG(24:1(15Z)/22:4(7Z,10Z,13Z,16Z)/18:4(6Z,9Z,12Z,15Z)) (PMID 7545943); TG(24:1(15Z)/22:4(7Z,10Z,13Z,16Z)/20:4(8Z,11Z,14Z,17Z)) (PMID 7545943); TG(24:1(15Z)/22:4(7Z,10Z,13Z,16Z)/20:5(5Z,8Z,11Z,14Z,17Z)) (PMID 7545943); TG(24:1(15Z)/22:4(7Z,10Z,13Z,16Z)/22:5(7Z,10Z,13Z,16Z,19Z)) (PMID 7545943); TG(24:1(15Z)/22:4(7Z,10Z,13Z,16Z)/22:6(4Z,7Z,10Z,13Z,16Z,19Z)) (PMID 7545943); TG(24:1(15Z)/22:4(7Z,10Z,13Z,16Z)/O-18:0) (PMID 7545943); TG(24:1(15Z)/22:5(4Z,7Z,10Z,13Z,16Z)/24:1(15Z)) (PMID 7545943); TG(24:1(15Z)/22:5(4Z,7Z,10Z,13Z,16Z)/18:2(9Z,12Z)) (PMID 7545943); TG(24:1(15Z)/22:5(4Z,7Z,10Z,13Z,16Z)/18:3(6Z,9Z,12Z)) (PMID 7545943); TG(24:1(15Z)/22:5(4Z,7Z,10Z,13Z,16Z)/20:2n6) (PMID 7545943); TG(24:1(15Z)/22:5(4Z,7Z,10Z,13Z,16Z)/20:3n6) (PMID 7545943); TG(24:1(15Z)/22:5(4Z,7Z,10Z,13Z,16Z)/20:4(5Z,8Z,11Z,14Z)) (PMID 7545943); TG(24:1(15Z)/22:5(4Z,7Z,10Z,13Z,16Z)/22:2(13Z,16Z)) (PMID 7545943); TG(24:1(15Z)/22:5(4Z,7Z,10Z,13Z,16Z)/22:4(7Z,10Z,13Z,16Z)) (PMID 7545943); TG(24:1(15Z)/22:5(4Z,7Z,10Z,13Z,16Z)/22:5(4Z,7Z,10Z,13Z,16Z)) (PMID 7545943); TG(24:1(15Z)/22:5(4Z,7Z,10Z,13Z,16Z)/18:3(9Z,12Z,15Z)) (PMID 7545943); TG(24:1(15Z)/22:5(4Z,7Z,10Z,13Z,16Z)/18:4(6Z,9Z,12Z,15Z)) (PMID 7545943); TG(24:1(15Z)/22:5(4Z,7Z,10Z,13Z,16Z)/20:4(8Z,11Z,14Z,17Z)) (PMID 7545943); TG(24:1(15Z)/22:5(4Z,7Z,10Z,13Z,16Z)/20:5(5Z,8Z,11Z,14Z,17Z)) (PMID 7545943); TG(24:1(15Z)/22:5(4Z,7Z,10Z,13Z,16Z)/22:5(7Z,10Z,13Z,16Z,19Z)) (PMID 7545943); TG(24:1(15Z)/22:5(4Z,7Z,10Z,13Z,16Z)/22:6(4Z,7Z,10Z,13Z,16Z,19Z)) (PMID 7545943); TG(24:1(15Z)/22:5(4Z,7Z,10Z,13Z,16Z)/O-18:0) (PMID 7545943); TG(24:1(15Z)/18:3(9Z,12Z,15Z)/24:1(15Z)) (PMID 7545943); TG(24:1(15Z)/18:3(9Z,12Z,15Z)/18:2(9Z,12Z)) (PMID 7545943); TG(24:1(15Z)/18:3(9Z,12Z,15Z)/18:3(6Z,9Z,12Z)) (PMID 7545943); TG(24:1(15Z)/18:3(9Z,12Z,15Z)/20:2n6) (PMID 7545943); TG(24:1(15Z)/18:3(9Z,12Z,15Z)/20:3n6) (PMID 7545943); TG(24:1(15Z)/18:3(9Z,12Z,15Z)/20:4(5Z,8Z,11Z,14Z)) (PMID 7545943); TG(24:1(15Z)/18:3(9Z,12Z,15Z)/22:2(13Z,16Z)) (PMID 7545943); TG(24:1(15Z)/18:3(9Z,12Z,15Z)/22:4(7Z,10Z,13Z,16Z)) (PMID 7545943); TG(24:1(15Z)/18:3(9Z,12Z,15Z)/22:5(4Z,7Z,10Z,13Z,16Z)) (PMID 7545943); TG(24:1(15Z)/18:3(9Z,12Z,15Z)/18:3(9Z,12Z,15Z)) (PMID 7545943); TG(24:1(15Z)/18:3(9Z,12Z,15Z)/18:4(6Z,9Z,12Z,15Z)) (PMID 7545943); TG(24:1(15Z)/18:3(9Z,12Z,15Z)/20:4(8Z,11Z,14Z,17Z)) (PMID 7545943); TG(24:1(15Z)/18:3(9Z,12Z,15Z)/20:5(5Z,8Z,11Z,14Z,17Z)) (PMID 7545943); TG(24:1(15Z)/18:3(9Z,12Z,15Z)/22:5(7Z,10Z,13Z,16Z,19Z)) (PMID 7545943); TG(24:1(15Z)/18:3(9Z,12Z,15Z)/22:6(4Z,7Z,10Z,13Z,16Z,19Z)) (PMID 7545943); TG(24:1(15Z)/18:3(9Z,12Z,15Z)/O-18:0) (PMID 7545943); TG(24:1(15Z)/18:4(6Z,9Z,12Z,15Z)/24:1(15Z)) (PMID 7545943); TG(24:1(15Z)/18:4(6Z,9Z,12Z,15Z)/18:2(9Z,12Z)) (PMID 7545943); TG(24:1(15Z)/18:4(6Z,9Z,12Z,15Z)/18:3(6Z,9Z,12Z)) (PMID 7545943); TG(24:1(15Z)/18:4(6Z,9Z,12Z,15Z)/20:2n6) (PMID 7545943); TG(24:1(15Z)/18:4(6Z,9Z,12Z,15Z)/20:3n6) (PMID 7545943); TG(24:1(15Z)/18:4(6Z,9Z,12Z,15Z)/20:4(5Z,8Z,11Z,14Z)) (PMID 7545943); TG(24:1(15Z)/18:4(6Z,9Z,12Z,15Z)/22:2(13Z,16Z)) (PMID 7545943); TG(24:1(15Z)/18:4(6Z,9Z,12Z,15Z)/22:4(7Z,10Z,13Z,16Z)) (PMID 7545943); TG(24:1(15Z)/18:4(6Z,9Z,12Z,15Z)/22:5(4Z,7Z,10Z,13Z,16Z)) (PMID 7545943); TG(24:1(15Z)/18:4(6Z,9Z,12Z,15Z)/18:3(9Z,12Z,15Z)) (PMID 7545943); TG(24:1(15Z)/18:4(6Z,9Z,12Z,15Z)/18:4(6Z,9Z,12Z,15Z)) (PMID 7545943); TG(24:1(15Z)/18:4(6Z,9Z,12Z,15Z)/20:4(8Z,11Z,14Z,17Z)) (PMID 7545943); TG(24:1(15Z)/18:4(6Z,9Z,12Z,15Z)/20:5(5Z,8Z,11Z,14Z,17Z)) (PMID 7545943); TG(24:1(15Z)/18:4(6Z,9Z,12Z,15Z)/22:5(7Z,10Z,13Z,16Z,19Z)) (PMID 7545943); TG(24:1(15Z)/18:4(6Z,9Z,12Z,15Z)/22:6(4Z,7Z,10Z,13Z,16Z,19Z)) (PMID 7545943); TG(24:1(15Z)/18:4(6Z,9Z,12Z,15Z)/O-18:0) (PMID 7545943); TG(24:1(15Z)/20:4(8Z,11Z,14Z,17Z)/24:1(15Z)) (PMID 7545943); TG(24:1(15Z)/20:4(8Z,11Z,14Z,17Z)/18:2(9Z,12Z)) (PMID 7545943); TG(24:1(15Z)/20:4(8Z,11Z,14Z,17Z)/18:3(6Z,9Z,12Z)) (PMID 7545943); TG(24:1(15Z)/20:4(8Z,11Z,14Z,17Z)/20:2n6) (PMID 7545943); TG(24:1(15Z)/20:4(8Z,11Z,14Z,17Z)/20:3n6) (PMID 7545943); TG(24:1(15Z)/20:4(8Z,11Z,14Z,17Z)/20:4(5Z,8Z,11Z,14Z)) (PMID 7545943); TG(24:1(15Z)/20:4(8Z,11Z,14Z,17Z)/22:2(13Z,16Z)) (PMID 7545943); TG(24:1(15Z)/20:4(8Z,11Z,14Z,17Z)/22:4(7Z,10Z,13Z,16Z)) (PMID 7545943); TG(24:1(15Z)/20:4(8Z,11Z,14Z,17Z)/22:5(4Z,7Z,10Z,13Z,16Z)) (PMID 7545943); TG(24:1(15Z)/20:4(8Z,11Z,14Z,17Z)/18:3(9Z,12Z,15Z)) (PMID 7545943); TG(24:1(15Z)/20:4(8Z,11Z,14Z,17Z)/18:4(6Z,9Z,12Z,15Z)) (PMID 7545943); TG(24:1(15Z)/20:4(8Z,11Z,14Z,17Z)/20:4(8Z,11Z,14Z,17Z)) (PMID 7545943); TG(24:1(15Z)/20:4(8Z,11Z,14Z,17Z)/20:5(5Z,8Z,11Z,14Z,17Z)) (PMID 7545943); TG(24:1(15Z)/20:4(8Z,11Z,14Z,17Z)/22:5(7Z,10Z,13Z,16Z,19Z)) (PMID 7545943); TG(24:1(15Z)/20:4(8Z,11Z,14Z,17Z)/22:6(4Z,7Z,10Z,13Z,16Z,19Z)) (PMID 7545943); TG(24:1(15Z)/20:4(8Z,11Z,14Z,17Z)/O-18:0) (PMID 7545943); TG(24:1(15Z)/20:5(5Z,8Z,11Z,14Z,17Z)/24:1(15Z)) (PMID 7545943); TG(24:1(15Z)/20:5(5Z,8Z,11Z,14Z,17Z)/18:2(9Z,12Z)) (PMID 7545943); TG(24:1(15Z)/20:5(5Z,8Z,11Z,14Z,17Z)/18:3(6Z,9Z,12Z)) (PMID 7545943); TG(24:1(15Z)/20:5(5Z,8Z,11Z,14Z,17Z)/20:2n6) (PMID 7545943); TG(24:1(15Z)/20:5(5Z,8Z,11Z,14Z,17Z)/20:3n6) (PMID 7545943); TG(24:1(15Z)/20:5(5Z,8Z,11Z,14Z,17Z)/20:4(5Z,8Z,11Z,14Z)) (PMID 7545943); TG(24:1(15Z)/20:5(5Z,8Z,11Z,14Z,17Z)/22:2(13Z,16Z)) (PMID 7545943); TG(24:1(15Z)/20:5(5Z,8Z,11Z,14Z,17Z)/22:4(7Z,10Z,13Z,16Z)) (PMID 7545943); TG(24:1(15Z)/20:5(5Z,8Z,11Z,14Z,17Z)/22:5(4Z,7Z,10Z,13Z,16Z)) (PMID 7545943); TG(24:1(15Z)/20:5(5Z,8Z,11Z,14Z,17Z)/18:3(9Z,12Z,15Z)) (PMID 7545943); TG(24:1(15Z)/20:5(5Z,8Z,11Z,14Z,17Z)/18:4(6Z,9Z,12Z,15Z)) (PMID 7545943); TG(24:1(15Z)/20:5(5Z,8Z,11Z,14Z,17Z)/20:4(8Z,11Z,14Z,17Z)) (PMID 7545943); TG(24:1(15Z)/20:5(5Z,8Z,11Z,14Z,17Z)/20:5(5Z,8Z,11Z,14Z,17Z)) (PMID 7545943); TG(24:1(15Z)/20:5(5Z,8Z,11Z,14Z,17Z)/22:5(7Z,10Z,13Z,16Z,19Z)) (PMID 7545943); TG(24:1(15Z)/20:5(5Z,8Z,11Z,14Z,17Z)/22:6(4Z,7Z,10Z,13Z,16Z,19Z)) (PMID 7545943); TG(24:1(15Z)/20:5(5Z,8Z,11Z,14Z,17Z)/O-18:0) (PMID 7545943); TG(24:1(15Z)/22:5(7Z,10Z,13Z,16Z,19Z)/24:1(15Z)) (PMID 7545943); TG(24:1(15Z)/22:5(7Z,10Z,13Z,16Z,19Z)/18:2(9Z,12Z)) (PMID 7545943); TG(24:1(15Z)/22:5(7Z,10Z,13Z,16Z,19Z)/18:3(6Z,9Z,12Z)) (PMID 7545943); TG(24:1(15Z)/22:5(7Z,10Z,13Z,16Z,19Z)/20:2n6) (PMID 7545943); TG(24:1(15Z)/22:5(7Z,10Z,13Z,16Z,19Z)/20:3n6) (PMID 7545943); TG(24:1(15Z)/22:5(7Z,10Z,13Z,16Z,19Z)/20:4(5Z,8Z,11Z,14Z)) (PMID 7545943); TG(24:1(15Z)/22:5(7Z,10Z,13Z,16Z,19Z)/22:2(13Z,16Z)) (PMID 7545943); TG(24:1(15Z)/22:5(7Z,10Z,13Z,16Z,19Z)/22:4(7Z,10Z,13Z,16Z)) (PMID 7545943); TG(24:1(15Z)/22:5(7Z,10Z,13Z,16Z,19Z)/22:5(4Z,7Z,10Z,13Z,16Z)) (PMID 7545943); TG(24:1(15Z)/22:5(7Z,10Z,13Z,16Z,19Z)/18:3(9Z,12Z,15Z)) (PMID 7545943); TG(24:1(15Z)/22:5(7Z,10Z,13Z,16Z,19Z)/18:4(6Z,9Z,12Z,15Z)) (PMID 7545943); TG(24:1(15Z)/22:5(7Z,10Z,13Z,16Z,19Z)/20:4(8Z,11Z,14Z,17Z)) (PMID 7545943); TG(24:1(15Z)/22:5(7Z,10Z,13Z,16Z,19Z)/20:5(5Z,8Z,11Z,14Z,17Z)) (PMID 7545943); TG(24:1(15Z)/22:5(7Z,10Z,13Z,16Z,19Z)/22:5(7Z,10Z,13Z,16Z,19Z)) (PMID 7545943); TG(24:1(15Z)/22:5(7Z,10Z,13Z,16Z,19Z)/22:6(4Z,7Z,10Z,13Z,16Z,19Z)) (PMID 7545943); TG(24:1(15Z)/22:5(7Z,10Z,13Z,16Z,19Z)/O-18:0) (PMID 7545943); TG(24:1(15Z)/22:6(4Z,7Z,10Z,13Z,16Z,19Z)/24:1(15Z)) (PMID 7545943); TG(24:1(15Z)/22:6(4Z,7Z,10Z,13Z,16Z,19Z)/18:2(9Z,12Z)) (PMID 7545943); TG(24:1(15Z)/22:6(4Z,7Z,10Z,13Z,16Z,19Z)/18:3(6Z,9Z,12Z)) (PMID 7545943); TG(24:1(15Z)/22:6(4Z,7Z,10Z,13Z,16Z,19Z)/20:2n6) (PMID 7545943); TG(24:1(15Z)/22:6(4Z,7Z,10Z,13Z,16Z,19Z)/20:3n6) (PMID 7545943); TG(24:1(15Z)/22:6(4Z,7Z,10Z,13Z,16Z,19Z)/20:4(5Z,8Z,11Z,14Z)) (PMID 7545943); TG(24:1(15Z)/22:6(4Z,7Z,10Z,13Z,16Z,19Z)/22:2(13Z,16Z)) (PMID 7545943); TG(24:1(15Z)/22:6(4Z,7Z,10Z,13Z,16Z,19Z)/22:4(7Z,10Z,13Z,16Z)) (PMID 7545943); TG(24:1(15Z)/22:6(4Z,7Z,10Z,13Z,16Z,19Z)/22:5(4Z,7Z,10Z,13Z,16Z)) (PMID 7545943); TG(24:1(15Z)/22:6(4Z,7Z,10Z,13Z,16Z,19Z)/18:3(9Z,12Z,15Z)) (PMID 7545943); TG(24:1(15Z)/22:6(4Z,7Z,10Z,13Z,16Z,19Z)/18:4(6Z,9Z,12Z,15Z)) (PMID 7545943); TG(24:1(15Z)/22:6(4Z,7Z,10Z,13Z,16Z,19Z)/20:4(8Z,11Z,14Z,17Z)) (PMID 7545943); TG(24:1(15Z)/22:6(4Z,7Z,10Z,13Z,16Z,19Z)/20:5(5Z,8Z,11Z,14Z,17Z)) (PMID 7545943); TG(24:1(15Z)/22:6(4Z,7Z,10Z,13Z,16Z,19Z)/22:5(7Z,10Z,13Z,16Z,19Z)) (PMID 7545943); TG(24:1(15Z)/22:6(4Z,7Z,10Z,13Z,16Z,19Z)/22:6(4Z,7Z,10Z,13Z,16Z,19Z)) (PMID 7545943); TG(24:1(15Z)/22:6(4Z,7Z,10Z,13Z,16Z,19Z)/O-18:0) (PMID 7545943); TG(24:1(15Z)/O-18:0/24:1(15Z)) (PMID 7545943); TG(24:1(15Z)/O-18:0/18:2(9Z,12Z)) (PMID 7545943); TG(24:1(15Z)/O-18:0/18:3(6Z,9Z,12Z)) (PMID 7545943); TG(24:1(15Z)/O-18:0/20:2n6) (PMID 7545943); TG(24:1(15Z)/O-18:0/20:3n6) (PMID 7545943); TG(24:1(15Z)/O-18:0/20:4(5Z,8Z,11Z,14Z)) (PMID 7545943); TG(24:1(15Z)/O-18:0/22:2(13Z,16Z)) (PMID 7545943); TG(24:1(15Z)/O-18:0/22:4(7Z,10Z,13Z,16Z)) (PMID 7545943); TG(24:1(15Z)/O-18:0/22:5(4Z,7Z,10Z,13Z,16Z)) (PMID 7545943); TG(24:1(15Z)/O-18:0/18:3(9Z,12Z,15Z)) (PMID 7545943); TG(24:1(15Z)/O-18:0/18:4(6Z,9Z,12Z,15Z)) (PMID 7545943); TG(24:1(15Z)/O-18:0/20:4(8Z,11Z,14Z,17Z)) (PMID 7545943); TG(24:1(15Z)/O-18:0/20:5(5Z,8Z,11Z,14Z,17Z)) (PMID 7545943); TG(24:1(15Z)/O-18:0/22:5(7Z,10Z,13Z,16Z,19Z)) (PMID 7545943); TG(24:1(15Z)/O-18:0/22:6(4Z,7Z,10Z,13Z,16Z,19Z)) (PMID 7545943); TG(18:2(9Z,12Z)/14:0/18:3(6Z,9Z,12Z)) (PMID 7545943); TG(18:2(9Z,12Z)/14:0/20:2n6) (PMID 7545943); TG(18:2(9Z,12Z)/14:0/20:3n6) (PMID 7545943); TG(18:2(9Z,12Z)/14:0/22:2(13Z,16Z)) (PMID 7545943); TG(18:2(9Z,12Z)/14:0/22:4(7Z,10Z,13Z,16Z)) (PMID 7545943); TG(18:2(9Z,12Z)/14:0/22:5(4Z,7Z,10Z,13Z,16Z)) (PMID 7545943); TG(18:2(9Z,12Z)/14:0/18:4(6Z,9Z,12Z,15Z)) (PMID 7545943); TG(18:2(9Z,12Z)/14:0/20:4(8Z,11Z,14Z,17Z)) (PMID 7545943); TG(18:2(9Z,12Z)/14:0/20:5(5Z,8Z,11Z,14Z,17Z)) (PMID 7545943); TG(18:2(9Z,12Z)/14:0/22:5(7Z,10Z,13Z,16Z,19Z)) (PMID 7545943); TG(18:2(9Z,12Z)/14:0/22:6(4Z,7Z,10Z,13Z,16Z,19Z)) (PMID 7545943); TG(18:2(9Z,12Z)/14:0/O-18:0) (PMID 7545943); TG(18:2(9Z,12Z)/15:0/18:2(9Z,12Z)) (PMID 7545943); TG(18:2(9Z,12Z)/15:0/18:3(6Z,9Z,12Z)) (PMID 7545943); TG(18:2(9Z,12Z)/15:0/20:2n6) (PMID 7545943); TG(18:2(9Z,12Z)/15:0/20:3n6) (PMID 7545943); TG(18:2(9Z,12Z)/15:0/20:4(5Z,8Z,11Z,14Z)) (PMID 7545943); TG(18:2(9Z,12Z)/15:0/22:2(13Z,16Z)) (PMID 7545943); TG(18:2(9Z,12Z)/15:0/22:4(7Z,10Z,13Z,16Z)) (PMID 7545943); TG(18:2(9Z,12Z)/15:0/22:5(4Z,7Z,10Z,13Z,16Z)) (PMID 7545943); TG(18:2(9Z,12Z)/15:0/18:3(9Z,12Z,15Z)) (PMID 7545943); TG(18:2(9Z,12Z)/15:0/18:4(6Z,9Z,12Z,15Z)) (PMID 7545943); TG(18:2(9Z,12Z)/15:0/20:4(8Z,11Z,14Z,17Z)) (PMID 7545943); TG(18:2(9Z,12Z)/15:0/20:5(5Z,8Z,11Z,14Z,17Z)) (PMID 7545943); TG(18:2(9Z,12Z)/15:0/22:5(7Z,10Z,13Z,16Z,19Z)) (PMID 7545943); TG(18:2(9Z,12Z)/15:0/22:6(4Z,7Z,10Z,13Z,16Z,19Z)) (PMID 7545943); TG(18:2(9Z,12Z)/15:0/O-18:0) (PMID 7545943); TG(18:2(9Z,12Z)/16:0/18:2(9Z,12Z)) (PMID 7545943); TG(18:2(9Z,12Z)/16:0/18:3(6Z,9Z,12Z)) (PMID 7545943); TG(18:2(9Z,12Z)/16:0/20:3n6) (PMID 7545943); TG(18:2(9Z,12Z)/16:0/20:4(5Z,8Z,11Z,14Z)) (PMID 7545943); TG(18:2(9Z,12Z)/16:0/22:2(13Z,16Z)) (PMID 7545943); TG(18:2(9Z,12Z)/16:0/22:4(7Z,10Z,13Z,16Z)) (PMID 7545943); TG(18:2(9Z,12Z)/16:0/22:5(4Z,7Z,10Z,13Z,16Z)) (PMID 7545943); TG(18:2(9Z,12Z)/16:0/18:4(6Z,9Z,12Z,15Z)) (PMID 7545943); TG(18:2(9Z,12Z)/16:0/20:4(8Z,11Z,14Z,17Z)) (PMID 7545943); TG(18:2(9Z,12Z)/16:0/O-18:0) (PMID 7545943); TG(18:2(9Z,12Z)/18:0/18:2(9Z,12Z)) (PMID 7545943); TG(18:2(9Z,12Z)/18:0/18:3(6Z,9Z,12Z)) (PMID 7545943); TG(18:2(9Z,12Z)/18:0/20:2n6) (PMID 7545943); TG(18:2(9Z,12Z)/18:0/20:3n6) (PMID 7545943); TG(18:2(9Z,12Z)/18:0/20:4(5Z,8Z,11Z,14Z)) (PMID 7545943); TG(18:2(9Z,12Z)/18:0/22:2(13Z,16Z)) (PMID 7545943); TG(18:2(9Z,12Z)/18:0/22:4(7Z,10Z,13Z,16Z)) (PMID 7545943); TG(18:2(9Z,12Z)/18:0/22:5(4Z,7Z,10Z,13Z,16Z)) (PMID 7545943); TG(18:2(9Z,12Z)/18:0/18:4(6Z,9Z,12Z,15Z)) (PMID 7545943); TG(18:2(9Z,12Z)/18:0/20:4(8Z,11Z,14Z,17Z)) (PMID 7545943); TG(18:2(9Z,12Z)/18:0/20:5(5Z,8Z,11Z,14Z,17Z)) (PMID 7545943); TG(18:2(9Z,12Z)/18:0/22:5(7Z,10Z,13Z,16Z,19Z)) (PMID 7545943); TG(18:2(9Z,12Z)/18:0/O-18:0) (PMID 7545943); TG(18:2(9Z,12Z)/20:0/18:2(9Z,12Z)) (PMID 7545943); TG(18:2(9Z,12Z)/20:0/18:3(6Z,9Z,12Z)) (PMID 7545943); TG(18:2(9Z,12Z)/20:0/20:2n6) (PMID 7545943); TG(18:2(9Z,12Z)/20:0/20:3n6) (PMID 7545943); TG(18:2(9Z,12Z)/20:0/22:2(13Z,16Z)) (PMID 7545943); TG(18:2(9Z,12Z)/20:0/22:4(7Z,10Z,13Z,16Z)) (PMID 7545943); TG(18:2(9Z,12Z)/20:0/22:5(4Z,7Z,10Z,13Z,16Z)) (PMID 7545943); TG(18:2(9Z,12Z)/20:0/18:3(9Z,12Z,15Z)) (PMID 7545943); TG(18:2(9Z,12Z)/20:0/18:4(6Z,9Z,12Z,15Z)) (PMID 7545943); TG(18:2(9Z,12Z)/20:0/20:4(8Z,11Z,14Z,17Z)) (PMID 7545943); TG(18:2(9Z,12Z)/20:0/20:5(5Z,8Z,11Z,14Z,17Z)) (PMID 7545943); TG(18:2(9Z,12Z)/20:0/22:5(7Z,10Z,13Z,16Z,19Z)) (PMID 7545943); TG(18:2(9Z,12Z)/20:0/22:6(4Z,7Z,10Z,13Z,16Z,19Z)) (PMID 7545943); TG(18:2(9Z,12Z)/20:0/O-18:0) (PMID 7545943); TG(18:2(9Z,12Z)/22:0/18:2(9Z,12Z)) (PMID 7545943)